A KEGG organism pathway
Organism: Macaca thibetana thibetana (Pere David's macaque) (Eukaryotes > Animals > Mammals > Primates) (part 5 of 15)
Genes are placed on KEGG's reference pathway by orthology. The organism may not use every step.

Reaction sequence 47:
1. IMP <=> N6-(1,2-Dicarboxyethyl)-AMP. GTP + IMP + L-Aspartate <=> GDP + Orthophosphate + N6-(1,2-Dicarboxyethyl)-AMP (R01135, EC 6.3.4.4). Catalysed by adenylosuccinate synthase: ADSS2 (126951151), ADSS1 (126959417).
2. N6-(1,2-Dicarboxyethyl)-AMP <=> AMP. N6-(1,2-Dicarboxyethyl)-AMP <=> Fumarate + AMP (R01083, EC 4.3.2.2). Catalysed by adenylosuccinate lyase: ADSL.
3. AMP => ADP. ATP + AMP <=> 2 ADP (R00127, EC 2.7.4.3). Catalysed by adenylate kinase: AK4 (126936434), AK8 (126936983), AK1 (126937089), 126941135, 126942812, AK2 (126957996), AK7 (126959649), AK5 (126963108); adenylate kinase: AK6 (126956553); adenylate/nucleoside-diphosphate kinase: AK9. Alternatively: Nucleoside triphosphate + AMP <=> NDP + ADP (R00333, EC 2.7.4.10). Catalysed by nucleoside-triphosphate--adenylate kinase: AK3 (126937569).
4. ADP <=> ATP. ATP + NDP <=> ADP + Nucleoside triphosphate (R00331, EC 2.7.4.6). Catalysed by nucleoside-diphosphate kinase: 126937475, 126939625, 126939627, NME3, NME4, NME6, NME7, 126953145; adenylate/nucleoside-diphosphate kinase: AK9.

Reaction sequence 48:
1. 1-Phosphatidyl-D-myo-inositol <=> 1-Phosphatidyl-1D-myo-inositol 4-phosphate. ATP + 1-Phosphatidyl-D-myo-inositol <=> ADP + 1-Phosphatidyl-1D-myo-inositol 4-phosphate (R03361, EC 2.7.1.67). Catalysed by phosphatidylinositol 4-kinase A: PI4KA (126929588); phosphatidylinositol 4-kinase type 2: PI4K2B (126954803), PI4K2A (126962080); phosphatidylinositol 4-kinase B: PI4KB (126931472).
2. 1-Phosphatidyl-1D-myo-inositol 4-phosphate <=> 1-Phosphatidyl-D-myo-inositol 4,5-bisphosphate. ATP + 1-Phosphatidyl-1D-myo-inositol 4-phosphate <=> ADP + 1-Phosphatidyl-D-myo-inositol 4,5-bisphosphate (R03469, EC 2.7.1.68). Catalysed by 1-phosphatidylinositol-4-phosphate 5-kinase: PIP5K1A (126931668), PIP5K1B (126937646), PIP5K1C (126942537); phosphatidylinositol-4-phosphate 5-kinase-like protein 1: PIP5KL1 (126937143).
3. 1-Phosphatidyl-D-myo-inositol 4,5-bisphosphate <=> D-myo-Inositol 1,4,5-trisphosphate. 1-Phosphatidyl-D-myo-inositol 4,5-bisphosphate + H2O <=> D-myo-Inositol 1,4,5-trisphosphate + 1,2-Diacyl-sn-glycerol (R03435, EC 3.1.4.11). Catalysed by phosphatidylinositol phospholipase C, gamma-1: PLCG1 (126963902); phosphatidylinositol phospholipase C, delta: PLCD4 (126932988), PLCD3 (126938673), PLCD1 (126948473); phosphatidylinositol phospholipase C, beta: PLCB3 (126935554), PLCB2 (126959796), PLCB1 (126964414), PLCB4 (126964415); phosphatidylinositol phospholipase C, gamma-2: PLCG2 (126943961); phosphatidylinositol phospholipase C, epsilon: PLCE1 (126962017); phosphatidylinositol phospholipase C, zeta: PLCZ1 (126930122); phosphatidylinositol phospholipase C, eta: PLCH1 (126947516), PLCH2 (126961508).
4. D-myo-Inositol 1,4,5-trisphosphate <=> 1D-myo-Inositol 1,3,4,5-tetrakisphosphate. ATP + D-myo-Inositol 1,4,5-trisphosphate <=> ADP + 1D-myo-Inositol 1,3,4,5-tetrakisphosphate (R03433, EC 2.7.1.127). Catalysed by 1D-myo-inositol-triphosphate 3-kinase: ITPKB (126935679), ITPKA (126959842).

Reaction sequence 49:
1. 1D-myo-Inositol 1,3,4,5-tetrakisphosphate <=> 1D-myo-Inositol 1,3,4-trisphosphate. 1D-myo-Inositol 1,3,4,5-tetrakisphosphate + H2O <=> 1D-myo-Inositol 1,3,4-trisphosphate + Orthophosphate (R03430, EC 3.1.3.56). Catalysed by inositol polyphosphate 5-phosphatase INPP5A: INPP5A (126963300); inositol polyphosphate 5-phosphatase INPP5J/K: INPP5J (126963921).
2. 1D-myo-Inositol 1,3,4-trisphosphate <=> D-myo-Inositol 3,4-bisphosphate. 1D-myo-Inositol 1,3,4-trisphosphate + H2O <=> D-myo-Inositol 3,4-bisphosphate + Orthophosphate (R03427, EC 3.1.3.57). Catalysed by inositol polyphosphate 1-phosphatase: INPP1 (126932757).
3. D-myo-Inositol 3,4-bisphosphate <=> 1D-myo-Inositol 3-phosphate. D-myo-Inositol 3,4-bisphosphate + H2O <=> 1D-myo-Inositol 3-phosphate + Orthophosphate (R04372, EC 3.1.3.66). Catalysed by inositol polyphosphate-4-phosphatase: INPP4A (126934279), INPP4B (126955029).
4. 1D-myo-Inositol 3-phosphate <=> myo-Inositol. 1D-myo-Inositol 3-phosphate + H2O <=> myo-Inositol + Orthophosphate (R01187, EC 3.1.3.25). Catalysed by myo-inositol-1(or 4)-monophosphatase: IMPA2 (126941128), 126961587.

Reaction sequence 50:
1. Tetrahydrofolate <=> 5,10-Methylenetetrahydrofolate. 5,10-Methylenetetrahydrofolate + Glycine + H2O <=> Tetrahydrofolate + L-Serine (R00945, EC 2.1.2.1). Catalysed by glycine hydroxymethyltransferase: SHMT2 (126930381), SHMT1 (126939038), 126949019.
2. 5,10-Methylenetetrahydrofolate <=> 5,10-Methenyltetrahydrofolate. 5,10-Methylenetetrahydrofolate + NADP+ <=> 5,10-Methenyltetrahydrofolate + NADPH (R01220, EC 1.5.1.5). Catalysed by methylenetetrahydrofolate dehydrogenase (NADP+) / methenyltetrahydrofolate cyclohydrolase / formyltetrahydrofolate synthetase: MTHFD1 (126959748).
3. 5,10-Methenyltetrahydrofolate <=> 10-Formyltetrahydrofolate. 5,10-Methenyltetrahydrofolate + H2O <=> 10-Formyltetrahydrofolate + H+ (R01655, EC 3.5.4.9). Catalysed by methylenetetrahydrofolate dehydrogenase (NADP+) / methenyltetrahydrofolate cyclohydrolase / formyltetrahydrofolate synthetase: MTHFD1.
4. 10-Formyltetrahydrofolate <=> Tetrahydrofolate. Tetrahydrofolate + Formate + ATP <=> ADP + Orthophosphate + 10-Formyltetrahydrofolate (R00943, EC 6.3.4.3). Catalysed by methylenetetrahydrofolate dehydrogenase (NADP+) / methenyltetrahydrofolate cyclohydrolase / formyltetrahydrofolate synthetase: MTHFD1; monofunctional C1-tetrahydrofolate synthase, mitochondrial: MTHFD1L (126951996).

Reaction sequence 51:
1. [Protein]-L-serine <=> (Xyl)1 (Ser)1. UDP-D-xylose + [Protein]-L-serine <=> UDP + G00154 (R05925, EC 2.4.2.26). Catalysed by protein xylosyltransferase: XYLT2 (126939602), XYLT1 (126944958).
2. (Xyl)1 (Ser)1 <=> (Gal)1 (Xyl)1 (Ser)1. UDP-D-galactose + G00154 <=> UDP + G00155 (R05926, EC 2.4.1.133). Catalysed by xylosylprotein 4-beta-galactosyltransferase: B4GALT7 (126956351).
3. (Gal)1 (Xyl)1 (Ser)1 <=> (Gal)2 (Xyl)1 (Ser)1. UDP-D-galactose + G00155 <=> UDP + G00156 (R05927, EC 2.4.1.134). Catalysed by galactosylxylosylprotein 3-beta-galactosyltransferase: B3GALT6 (126952061).
4. (Gal)2 (Xyl)1 (Ser)1 <=> (Gal)2 (GlcA)1 (Xyl)1 (Ser)1. UDP-D-glucuronate + G00156 <=> UDP + G00157 (R05928, EC 2.4.1.135). Catalysed by galactosylgalactosylxylosylprotein 3-beta-glucuronosyltransferase 3: B3GAT3 (126935491).

Reaction sequence 52:
1. L-Tryptophan <=> 5-Hydroxy-L-tryptophan. Tetrahydrobiopterin + L-Tryptophan + Oxygen <=> 5-Hydroxy-L-tryptophan + Dihydrobiopterin + H2O (R01814, EC 1.14.16.4). Catalysed by tryptophan 5-monooxygenase: TPH2 (126931259), TPH1 (126934661).
2. 5-Hydroxy-L-tryptophan <=> Serotonin. 5-Hydroxy-L-tryptophan <=> Serotonin + CO2 (R02701, EC 4.1.1.28). Catalysed by aromatic-L-amino-acid/L-tryptophan decarboxylase: DDC.
3. Serotonin <=> N-Acetylserotonin. Acetyl-CoA + Serotonin <=> CoA + N-Acetylserotonin (R02911, EC 2.3.1.87). Catalysed by arylalkylamine N-acetyltransferase: AANAT (126939239).
4. N-Acetylserotonin <=> Melatonin. S-Adenosyl-L-methionine + N-Acetylserotonin <=> S-Adenosyl-L-homocysteine + Melatonin (R03130, EC 2.1.1.4). Catalysed by acetylserotonin O-methyltransferase: 126946854, ASMT (126947141).

Reaction sequence 53 (genes listed for only part of it):
1. L-Histidine <=> Urocanate. L-Histidine <=> Urocanate + Ammonia (R01168, EC 4.3.1.3). Catalysed by histidine ammonia-lyase: HAL (126930285).
2. Urocanate <=> 4-Imidazolone-5-propanoate. 4-Imidazolone-5-propanoate <=> Urocanate + H2O (R02914, EC 4.2.1.49). Catalysed by urocanate hydratase: UROC1 (126949112).
3. 4-Imidazolone-5-propanoate <=> N-Formimino-L-glutamate. 4-Imidazolone-5-propanoate + H2O <=> N-Formimino-L-glutamate (R02288, EC 3.5.2.7). Catalysed by imidazolonepropionase: AMDHD1 (126930297).
4. N-Formimino-L-glutamate <=> N-Formyl-L-glutamate. Reaction R02286. No gene is listed for this step.
5. N-Formyl-L-glutamate <=> L-Glutamate. Reaction R00525. No gene is listed for this step.
- Alternative to steps 4-5: N-Formimino-L-glutamate <=> L-Glutamate. 5-Formiminotetrahydrofolate + L-Glutamate <=> Tetrahydrofolate + N-Formimino-L-glutamate (R02287, EC 2.1.2.5). Catalysed by glutamate formiminotransferase / formiminotetrahydrofolate cyclodeaminase: FTCD (126950601).

Reaction sequence 54:
1. Glycine + Lipoylprotein <=> [Protein]-S8-aminomethyldihydrolipoyllysine + CO2 (R03425, EC 1.4.4.2). Catalysed by glycine cleavage system P protein (glycine dehydrogenase): GLDC (126937875).
2. [Protein]-S8-aminomethyldihydrolipoyllysine + Tetrahydrofolate <=> Dihydrolipoylprotein + 5,10-Methylenetetrahydrofolate + Ammonia (R04125, EC 2.1.2.10). Catalysed by glycine cleavage system T protein (aminomethyltransferase): AMT (126948696).
3. Dihydrolipoylprotein <=> Lipoylprotein. Dihydrolipoylprotein + NAD+ <=> Lipoylprotein + NADH + H+ (R03815, EC 1.8.1.4). Catalysed by dihydrolipoyl dehydrogenase: DLD.
4. From the substrate of step 2: Glycine + Tetrahydrofolate <=> Ammonia + 5,10-Methylenetetrahydrofolate. Glycine + Tetrahydrofolate + NAD+ <=> 5,10-Methylenetetrahydrofolate + Ammonia + CO2 + NADH + H+ (R01221, EC 1.4.1.27). Catalysed by glycine cleavage system P protein (glycine dehydrogenase): GLDC; dihydrolipoyl dehydrogenase: DLD; glycine cleavage system T protein (aminomethyltransferase): AMT; glycine cleavage system H protein: 126942104, GCSH (126943980).

Reaction sequence 55:
1. D-Galactose <=> alpha-D-Galactose (R10619, EC 5.1.3.3). Catalysed by aldose 1-epimerase: GALM (126933558).
2. alpha-D-Galactose <=> alpha-D-Galactose 1-phosphate. ATP + alpha-D-Galactose <=> ADP + alpha-D-Galactose 1-phosphate (R01092, EC 2.7.1.6). Catalysed by galactokinase: GALK1 (126939215).
3. alpha-D-Galactose 1-phosphate + UDP-glucose <=> UDP-alpha-D-galactose + D-Glucose 1-phosphate. UDP-glucose + alpha-D-Galactose 1-phosphate <=> D-Glucose 1-phosphate + UDP-alpha-D-galactose (R00955, EC 2.7.7.12). Catalysed by UDPglucose--hexose-1-phosphate uridylyltransferase: GALT (126937404).
4. UDP-alpha-D-galactose <=> UDP-glucose. UDP-glucose <=> UDP-alpha-D-galactose (R00291, EC 5.1.3.2). Catalysed by UDP-glucose 4-epimerase: GALE (126955386).

Reaction sequence 56:
1. N-Acylsphingosine <=> Galactosylceramide. UDP-alpha-D-galactose + N-Acylsphingosine <=> UDP + Galactosylceramide (R01500, EC 2.4.1.47). Catalysed by ceramide galactosyltransferase: UGT8 (126954282).
2. Galactosylceramide <=> Sulfatide. 3'-Phosphoadenylyl sulfate + Galactosylceramide <=> Adenosine 3',5'-bisphosphate + Sulfatide (R04017, EC 2.8.2.11). Catalysed by galactosylceramide sulfotransferase: GAL3ST1 (126963935).
3. New starting compound: 1-Alkyl-2-acylglycerol <=> Galactosyl-1-alkyl-2-acylglycerol. 1-Alkyl-2-acylglycerol + UDP-alpha-D-galactose <=> Galactosyl-1-alkyl-2-acylglycerol + UDP (R10804, EC 2.4.1.47). Catalysed by ceramide galactosyltransferase: UGT8.
4. Galactosyl-1-alkyl-2-acylglycerol <=> Seminolipid. 3'-Phosphoadenylyl sulfate + Galactosyl-1-alkyl-2-acylglycerol <=> Adenosine 3',5'-bisphosphate + Seminolipid (R10805, EC 2.8.2.11). Catalysed by galactosylceramide sulfotransferase: GAL3ST1.

Reaction sequence 57 (genes listed for only part of it):
1. Dermatan sulfate <=> (GalNAc)2 (GlcA)1 (LIdoA)1 (S)3. Reaction R07820. No gene is listed for this step.
2. (GalNAc)2 (GlcA)1 (LIdoA)1 (S)3 <=> (GalNAc)2 (GlcA)1 (LIdoA)1 (S)2. G13041 + H2O <=> G13042 + Sulfate (R07821, EC 3.1.6.13). Catalysed by iduronate 2-sulfatase: IDS.
3. (GalNAc)2 (GlcA)1 (LIdoA)1 (S)2 <=> (GalNAc)2 (GlcA)1 (S)2. G13042 + H2O <=> G12336 + L-Iduronic acid (R07822, EC 3.2.1.76). Catalysed by L-iduronidase: IDUA.
4. (GalNAc)2 (GlcA)1 (S)2 <=> (GalNAc)2 (GlcA)1 (S)1. G12336 + H2O <=> G13043 + Sulfate (R07823, EC 3.1.6.12). Catalysed by arylsulfatase B: ARSB (126957583).
5. (GalNAc)2 (GlcA)1 (S)1 <=> DWA-2. G13043 + H2O <=> DWA-2 + N-Acetylgalactosamine (R07824, EC 3.2.1.35). Catalysed by hyaluronoglucosaminidase: HYAL2 (126948680), HYAL1 (126948685), HYAL3 (126948691), SPAM1 (126951168), 126951170, 126951171.

Reaction sequence 58:
1. Acetyl-CoA <=> Malonyl-CoA. ATP + Acetyl-CoA + HCO3- <=> ADP + Orthophosphate + Malonyl-CoA (R00742, EC 6.4.1.2). Catalysed by acetyl-CoA carboxylase / biotin carboxylase 2: ACACB (126931421); acetyl-CoA carboxylase / biotin carboxylase 1: ACACA (126939323).
2. Malonyl-CoA <=> Malonyl-[acyl-carrier protein]. Malonyl-CoA + Acyl-carrier protein <=> CoA + Malonyl-[acyl-carrier protein] (R01626, EC 2.3.1.39, 2.3.1.85). Catalysed by [acyl-carrier-protein] S-malonyltransferase: MCAT (126963612); fatty acid synthase, animal type: FASN.
3. From the substrate of step 1: Acetyl-CoA <=> Acetyl-[acyl-carrier protein]. Acetyl-CoA + Acyl-carrier protein <=> CoA + Acetyl-[acyl-carrier protein] (R01624, EC 2.3.1.85). Catalysed by fatty acid synthase, animal type: FASN.
4. Acetyl-[acyl-carrier protein] + Malonyl-[acyl-carrier protein] <=> Acetoacetyl-[acp]. Reaction R04355 (FASN, OXSM), as in step 1 of reaction sequence 2.

Reaction sequence 59:
1. sn-Glycerol 3-phosphate <=> 1-Acyl-sn-glycerol 3-phosphate. sn-Glycerol 3-phosphate + Acyl-CoA <=> 1-Acyl-sn-glycerol 3-phosphate + CoA (R00851, EC 2.3.1.15). Catalysed by glycerol-3-phosphate O-acyltransferase 1/2: GPAT2 (126934350), GPAM (126962824); glycerol-3-phosphate O-acyltransferase 3/4: GPAT3 (126954553), GPAT4 (126960758).
2. 1-Acyl-sn-glycerol 3-phosphate <=> Phosphatidate. Phosphatidate + CoA <=> 1-Acyl-sn-glycerol 3-phosphate + Acyl-CoA (R02241, EC 2.3.1.51). Catalysed by lysophosphatidate acyltransferase: AGPAT2 (126937057), AGPAT1 (126953230); lysocardiolipin and lysophospholipid acyltransferase: LCLAT1 (126934178); lysophospholipid acyltransferase 1/2: MBOAT2 (126933781), MBOAT1 (126953851); lysophosphatidic acid acyltransferase / lysophosphatidylinositol acyltransferase: AGPAT3 (126950633), AGPAT4 (126952365); lysophosphatidiate acyltransferase: AGPAT5 (126961071).
3. Phosphatidate <=> 1,2-Diacyl-sn-glycerol. Phosphatidate + H2O <=> 1,2-Diacyl-sn-glycerol + Orthophosphate (R02239, EC 3.1.3.4). Catalysed by phospholipid phosphatase: PLPP3 (126932743), PLPP2 (126942972), PLPP1 (126957166); phosphatidate phosphatase LPIN: LPIN1 (126933775), LPIN2 (126941161), LPIN3 (126963906).
4. 1,2-Diacyl-sn-glycerol <=> Triacylglycerol. Triacylglycerol + CoA <=> 1,2-Diacyl-sn-glycerol + Acyl-CoA (R02251, EC 2.3.1.20). Catalysed by diacylglycerol O-acyltransferase 1: DGAT1 (126961006); diacylglycerol O-acyltransferase 2: DGAT2 (126935091); 2-acylglycerol O-acyltransferase 3: MOGAT3 (126950378).

Reaction sequence 60:
1. D-Fructose 6-phosphate <=> D-Glucosamine 6-phosphate. L-Glutamine + D-Fructose 6-phosphate <=> L-Glutamate + D-Glucosamine 6-phosphate (R00768, EC 2.6.1.16). Catalysed by glutamine---fructose-6-phosphate transaminase (isomerizing): GFPT1 (126934018), GFPT2 (126956904).
2. D-Glucosamine 6-phosphate <=> N-Acetyl-D-glucosamine 6-phosphate. Acetyl-CoA + D-Glucosamine 6-phosphate <=> CoA + N-Acetyl-D-glucosamine 6-phosphate (R02058, EC 2.3.1.4). Catalysed by glucosamine-phosphate N-acetyltransferase: GNPNAT1 (126958539).
3. N-Acetyl-D-glucosamine 6-phosphate <=> N-Acetyl-alpha-D-glucosamine 1-phosphate (R08193, EC 5.4.2.3). Catalysed by phosphoacetylglucosamine mutase: PGM3 (126952952).
4. N-Acetyl-alpha-D-glucosamine 1-phosphate <=> UDP-N-acetyl-alpha-D-glucosamine. UTP + N-Acetyl-alpha-D-glucosamine 1-phosphate <=> Diphosphate + UDP-N-acetyl-alpha-D-glucosamine (R00416, EC 2.7.7.23). Catalysed by UDP-N-acetylglucosamine/UDP-N-acetylgalactosamine diphosphorylase: UAP1L1 (126936971).

Reaction sequence 61:
1. L-Ornithine <=> L-Glutamate 5-semialdehyde. L-Ornithine + 2-Oxoglutarate <=> L-Glutamate 5-semialdehyde + L-Glutamate (R00667, EC 2.6.1.13). Catalysed by ornithine--oxo-acid transaminase: OAT (126962567).
2. L-Glutamate 5-semialdehyde <=> (S)-1-Pyrroline-5-carboxylate. L-Glutamate 5-semialdehyde <=> (S)-1-Pyrroline-5-carboxylate + H2O (R03314). Non-enzymatic.
3. (S)-1-Pyrroline-5-carboxylate <=> L-Proline. L-Proline + NAD+ <=> (S)-1-Pyrroline-5-carboxylate + NADH + H+ (R01248, EC 1.5.1.2). Catalysed by pyrroline-5-carboxylate reductase: PYCR2 (126937232), PYCR1 (126939113), 126956241, PYCR3 (126960990). Alternatively: L-Proline + NADP+ <=> (S)-1-Pyrroline-5-carboxylate + NADPH + H+ (R01251, EC 1.5.1.2). Catalysed by pyrroline-5-carboxylate reductase: PYCR2, PYCR1, 126956241, PYCR3.
4. L-Proline <=> (S)-1-Pyrroline-5-carboxylate. L-Proline + Quinone <=> (S)-1-Pyrroline-5-carboxylate + Hydroquinone (R01253, EC 1.5.5.2). Catalysed by proline dehydrogenase: PRODH (126929619), 126964077.

Reaction sequence 62:
1. C22970 <=> C22971. C22970 + H2O <=> C22971 + Hexadecanoic acid (R13398, EC 3.-.-.-). Catalysed by GPI inositol-deacylase: PGAP1 (126933183).
2. C22971 <=> C22963. C22971 + H2O <=> C22963 + Ethanolamine phosphate (R13399, EC 3.1.-.-). Catalysed by ethanolamine phosphate phosphodiesterase: MPPE1 (126941123).
3. C22963 <=> C22964. C22963 + H2O <=> C22964 + Unsaturated fatty acid (R13394, EC 3.1.1.-). Catalysed by post-GPI attachment to proteins factor 3: PGAP3 (126938530).
4. C22964 <=> C22965. C22964 + Stearoyl-CoA <=> C22965 + CoA (R13396, EC 2.3.1.-). Catalysed by post-GPI attachment to proteins factor 2: PGAP2 (126935295).

Reaction sequence 63:
1. 3-Phospho-D-glycerate <=> 3-Phosphonooxypyruvate. 3-Phospho-D-glycerate + NAD+ <=> 3-Phosphonooxypyruvate + NADH + H+ (R01513, EC 1.1.1.95). Catalysed by D-3-phosphoglycerate dehydrogenase / 2-oxoglutarate reductase: PHGDH (126930998).
2. 3-Phosphonooxypyruvate <=> O-Phospho-L-serine. O-Phospho-L-serine + 2-Oxoglutarate <=> 3-Phosphonooxypyruvate + L-Glutamate (R04173, EC 2.6.1.52). Catalysed by phosphoserine aminotransferase: PSAT1 (126937576).
3. O-Phospho-L-serine <=> L-Serine. O-Phospho-L-serine + H2O <=> L-Serine + Orthophosphate (R00582, EC 3.1.3.3). Catalysed by phosphoserine phosphatase: PSPH (126950243), 126950898.

Reaction sequence 64:
1. L-Glutamate <=> 4-Aminobutanoate. L-Glutamate <=> 4-Aminobutanoate + CO2 (R00261, EC 4.1.1.15). Catalysed by glutamate decarboxylase: GAD1 (126932528), 126941080, GAD2 (126962871).
2. 4-Aminobutanoate <=> Succinate semialdehyde. 4-Aminobutanoate + 2-Oxoglutarate <=> Succinate semialdehyde + L-Glutamate (R01648, EC 2.6.1.19). Catalysed by 4-aminobutyrate aminotransferase / (S)-3-amino-2-methylpropionate transaminase: ABAT (126944648).
3. Succinate semialdehyde <=> Succinate. Succinate semialdehyde + NAD+ + H2O <=> Succinate + NADH + H+ (R00713, EC 1.2.1.24). Catalysed by succinate-semialdehyde dehydrogenase: ALDH5A1 (126952978).

Reaction sequence 65:
1. Dimethylallyl diphosphate + Isopentenyl diphosphate <=> Geranyl diphosphate. Dimethylallyl diphosphate + Isopentenyl diphosphate <=> Diphosphate + Geranyl diphosphate (R01658, EC 2.5.1.1). Catalysed by farnesyl diphosphate synthase: FDPS (126934144), 126937977, 126945661, 126949883; geranylgeranyl diphosphate synthase, type III: GGPS1 (126942527).
2. Geranyl diphosphate + Isopentenyl diphosphate <=> trans,trans-Farnesyl diphosphate. Geranyl diphosphate + Isopentenyl diphosphate <=> Diphosphate + trans,trans-Farnesyl diphosphate (R02003, EC 2.5.1.10). Catalysed by farnesyl diphosphate synthase: FDPS, 126937977, 126945661, 126949883; geranylgeranyl diphosphate synthase, type III: GGPS1.
3. trans,trans-Farnesyl diphosphate + Isopentenyl diphosphate <=> Geranylgeranyl diphosphate. trans,trans-Farnesyl diphosphate + Isopentenyl diphosphate <=> Diphosphate + Geranylgeranyl diphosphate (R02061, EC 2.5.1.29). Catalysed by geranylgeranyl diphosphate synthase, type III: GGPS1.

Reaction sequence 66:
1. 1D-myo-Inositol 1,3,4-trisphosphate <=> 1D-myo-Inositol 1,3,4,6-tetrakisphosphate. ATP + 1D-myo-Inositol 1,3,4-trisphosphate <=> ADP + 1D-myo-Inositol 1,3,4,6-tetrakisphosphate (R03429, EC 2.7.1.159). Catalysed by inositol-1,3,4-trisphosphate 5/6-kinase / inositol-tetrakisphosphate 1-kinase: ITPK1 (126959672).
2. 1D-myo-Inositol 1,3,4,6-tetrakisphosphate <=> 1D-myo-Inositol 1,3,4,5,6-pentakisphosphate. ATP + 1D-myo-Inositol 1,3,4,6-tetrakisphosphate <=> ADP + 1D-myo-Inositol 1,3,4,5,6-pentakisphosphate (R03478, EC 2.7.1.140). Catalysed by inositol-polyphosphate multikinase: IPMK (126962148).
3. 1D-myo-Inositol 1,3,4,5,6-pentakisphosphate <=> Phytic acid. Phytic acid + ADP <=> 1D-myo-Inositol 1,3,4,5,6-pentakisphosphate + ATP (R05202, EC 2.7.1.158). Catalysed by inositol-pentakisphosphate 2-kinase: IPPK (126937803).

Reaction sequence 67:
1. (Gal)2 (GlcA)1 (Xyl)1 (Ser)1 <=> (Gal)2 (GalNAc)1 (GlcA)1 (Xyl)1 (Ser)1. UDP-N-acetyl-D-galactosamine + G00157 <=> UDP + G00158 (R05929, EC 2.4.1.174). Catalysed by chondroitin sulfate N-acetylgalactosaminyltransferase 1/2: CSGALNACT1 (126961445), CSGALNACT2 (126962794).
2. (Gal)2 (GalNAc)1 (GlcA)1 (Xyl)1 (Ser)1 <=> (Gal)2 (GalNAc)1 (GlcA)2 (Xyl)1 (Ser)1. UDP-D-glucuronate + G00158 <=> UDP + G00159 (R05931, EC 2.4.1.226). Catalysed by chondroitin polymerizing factor: CHPF (126932985); chondroitin polymerizing factor 2: CHPF2 (126951581); chondroitin sulfate synthase: CHSY3 (126957379), CHSY1 (126957873).
3. (Gal)2 (GalNAc)1 (GlcA)2 (Xyl)1 (Ser)1 <=> (Gal)2 (GalNAc)2 (GlcA)2 (Xyl)1 (Ser)1. UDP-N-acetyl-D-galactosamine + G00159 <=> UDP + G00160 (R05932, EC 2.4.1.175). Catalysed by chondroitin polymerizing factor: CHPF; chondroitin sulfate synthase: CHSY3, CHSY1.

Reaction sequence 68:
1. (Gal)2 (GlcA)1 (Xyl)1 (Ser)1 <=> (Gal)2 (GlcA)1 (GlcNAc)1 (Xyl)1 (Ser)1. UDP-N-acetyl-D-glucosamine + G00157 <=> UDP + G00162 (R05930, EC 2.4.1.223). Catalysed by alpha-1,4-N-acetylglucosaminyltransferase EXTL2: EXTL2 (126929178); alpha-1,4-N-acetylglucosaminyltransferase EXTL3: EXTL3 (126961764).
2. (Gal)2 (GlcA)1 (GlcNAc)1 (Xyl)1 (Ser)1 <=> (Gal)2 (GlcA)2 (GlcNAc)1 (Xyl)1 (Ser)1. UDP-D-glucuronate + G00162 <=> UDP + G00163 (R05935, EC 2.4.1.225). Catalysed by glucuronyl/N-acetylglucosaminyl transferase EXT1: EXT1 (126961556); glucuronyl/N-acetylglucosaminyl transferase EXT2: EXT2 (126936267).
3. (Gal)2 (GlcA)2 (GlcNAc)1 (Xyl)1 (Ser)1 <=> (Gal)2 (GlcA)2 (GlcNAc)2 (Xyl)1 (Ser)1. UDP-N-acetyl-D-glucosamine + G00163 <=> UDP + G00164 (R05936, EC 2.4.1.224). Catalysed by alpha-1,4-N-acetylglucosaminyltransferase EXTL1: EXTL1 (126955021); alpha-1,4-N-acetylglucosaminyltransferase EXTL3: EXTL3.

Reaction sequence 69:
1. L-Arginine <=> Guanidinoacetate. L-Arginine + Glycine <=> L-Ornithine + Guanidinoacetate (R00565, EC 2.1.4.1). Catalysed by glycine amidinotransferase: GATM (126959011).
2. Guanidinoacetate <=> Creatine. S-Adenosyl-L-methionine + Guanidinoacetate <=> S-Adenosyl-L-homocysteine + Creatine (R01883, EC 2.1.1.2). Catalysed by guanidinoacetate N-methyltransferase: GAMT (126942750).
3. Creatine <=> Phosphocreatine. ATP + Creatine <=> ADP + Phosphocreatine (R01881, EC 2.7.3.2). Catalysed by creatine kinase: CKMT2 (126957585), CKB (126959420), 126959847, 126959848; creatine kinase M-type: CKM (126943477).
4. Phosphocreatine <=> Creatinine. Phosphocreatine <=> Creatinine + Orthophosphate (R07420). Non-enzymatic.

Reaction sequence 70:
1. Cholic acid <=> Choloyl-CoA. ATP + Cholic acid + CoA <=> AMP + Diphosphate + Choloyl-CoA (R02794, EC 6.2.1.7). Catalysed by solute carrier family 27 (fatty acid transporter), member 5: SLC27A5.
2. Choloyl-CoA <=> Taurocholate. Choloyl-CoA + Taurine <=> CoA + Taurocholate (R03720, EC 2.3.1.65). Catalysed by bile acid-CoA:amino acid N-acyltransferase: BAAT.
3. From the product of step 1: Choloyl-CoA <=> Glycocholate. Choloyl-CoA + Glycine <=> CoA + Glycocholate (R03718, EC 2.3.1.65). Catalysed by bile acid-CoA:amino acid N-acyltransferase: BAAT.

Reaction sequence 71:
1. L-Glutamate <=> L-Glutamyl 5-phosphate. ATP + L-Glutamate <=> ADP + L-Glutamyl 5-phosphate (R00239, EC 2.7.2.11). Catalysed by delta-1-pyrroline-5-carboxylate synthetase: ALDH18A1 (126962072).
2. L-Glutamyl 5-phosphate <=> L-Glutamate 5-semialdehyde. L-Glutamate 5-semialdehyde + Orthophosphate + NADP+ <=> L-Glutamyl 5-phosphate + NADPH + H+ (R03313, EC 1.2.1.41). Catalysed by delta-1-pyrroline-5-carboxylate synthetase: ALDH18A1.
3. L-Glutamate 5-semialdehyde <=> (S)-1-Pyrroline-5-carboxylate. L-Glutamate 5-semialdehyde <=> (S)-1-Pyrroline-5-carboxylate + H2O (R03314). Non-enzymatic.
4. (S)-1-Pyrroline-5-carboxylate <=> L-Proline. Reaction R01251 (PYCR2, PYCR1, 126956241, PYCR3), as in step 3 of reaction sequence 61.

Reaction sequence 72:
1. Triacylglycerol <=> 1,2-Diacyl-sn-glycerol. Triacylglycerol + H2O <=> 1,2-Diacyl-sn-glycerol + Fatty acid (R02250, EC 3.1.1.3). Catalysed by bile salt-stimulated lipase: CEL (126936924); patatin-like phospholipase domain-containing protein 3: PNPLA3 (126963601); pancreatic triacylglycerol lipase: PNLIP (126962115); pancreatic lipase-related protein 1: PNLIPRP1 (126962116); pancreatic lipase-related protein 2: 126962326; pancreatic lipase-related protein 3: PNLIPRP3 (126962120); gastric triacylglycerol lipase: LIPF (126962125); patatin-like phospholipase domain-containing protein 2: PNPLA2 (126935831); hepatic triacylglycerol lipase: LIPC (126958471); endothelial lipase: LIPG (126941314).
2. 1,2-Diacyl-sn-glycerol <=> 1-Acylglycerol. 1,2-Diacyl-sn-glycerol + H2O <=> 1-Acylglycerol + Fatty acid (R02687, EC 3.1.1.3). Catalysed by bile salt-stimulated lipase: CEL; patatin-like phospholipase domain-containing protein 3: PNPLA3; pancreatic triacylglycerol lipase: PNLIP; pancreatic lipase-related protein 1: PNLIPRP1; pancreatic lipase-related protein 2: 126962326; pancreatic lipase-related protein 3: PNLIPRP3; gastric triacylglycerol lipase: LIPF; patatin-like phospholipase domain-containing protein 2: PNPLA2; hepatic triacylglycerol lipase: LIPC; endothelial lipase: LIPG.
3. 1-Acylglycerol <=> Glycerol. 1-Acylglycerol + H2O <=> Glycerol + Fatty acid (R01351, EC 3.1.1.23). Catalysed by acylglycerol lipase: MGLL (126949143); abhydrolase domain-containing protein 16A: ABHD16A (126953061).

Reaction sequence 73:
1. Propanoyl-CoA <=> (S)-Methylmalonyl-CoA. ATP + Propanoyl-CoA + HCO3- <=> ADP + Orthophosphate + (S)-Methylmalonyl-CoA (R01859, EC 6.4.1.3). Catalysed by propionyl-CoA carboxylase alpha subunit: PCCA (126940198); propionyl-CoA carboxylase beta subunit: PCCB (126948147).
2. (S)-Methylmalonyl-CoA <=> (R)-Methylmalonyl-CoA. (R)-Methylmalonyl-CoA <=> (S)-Methylmalonyl-CoA (R02765, EC 5.1.99.1). Catalysed by methylmalonyl-CoA/ethylmalonyl-CoA epimerase: MCEE (126934080).
3. (R)-Methylmalonyl-CoA <=> Succinyl-CoA (R00833, EC 5.4.99.2). Catalysed by methylmalonyl-CoA mutase: MMUT (126951947).

Reaction sequence 74:
1. alpha-D-Glucose <=> alpha-D-Glucose 6-phosphate. Reaction R01786 (HK2, HK3, HK1, HKDC1, GCK), as in step 1 of reaction sequence 11.
2. alpha-D-Glucose 6-phosphate <=> D-Glucose 1-phosphate. D-Glucose 1-phosphate <=> alpha-D-Glucose 6-phosphate (R00959, EC 5.4.2.2). Catalysed by phosphoglucomutase: PGM1 (126935012); phosphoglucomutase / phosphopentomutase: PGM2 (126954887).
3. D-Glucose 1-phosphate <=> UDP-glucose. UTP + D-Glucose 1-phosphate <=> Diphosphate + UDP-glucose (R00289, EC 2.7.7.9). Catalysed by UTP--glucose-1-phosphate uridylyltransferase: UGP2 (126933601).

Reaction sequence 75:
1. Choline <=> Betaine aldehyde. Choline + Acceptor <=> Betaine aldehyde + Reduced acceptor (R01025, EC 1.1.99.1). Catalysed by choline dehydrogenase: CHDH (126948786).
2. Betaine aldehyde <=> Betaine. Betaine aldehyde + NAD+ + H2O <=> Betaine + NADH + 2 H+ (R02565, EC 1.2.1.8). Catalysed by aldehyde dehydrogenase family 7 member A1: 126935059, ALDH7A1. Alternatively: Betaine aldehyde + NADP+ + H2O <=> Betaine + NADPH + 2 H+ (R02566, EC 1.2.1.8). Catalysed by aldehyde dehydrogenase family 7 member A1: 126935059, ALDH7A1.

Reaction sequence 76:
1. Lactosylceramide <=> GM3. CMP-N-acetylneuraminate + Lactosylceramide <=> CMP + GM3 (R05937, EC 2.4.3.9). Catalysed by lactosylceramide alpha-2,3-sialyltransferase (sialyltransferase 9): ST3GAL5 (126933402).
2. GM3 <=> GD3. CMP-N-acetylneuraminate + GM3 <=> CMP + GD3 (R05940, EC 2.4.3.8). Catalysed by alpha-N-acetylneuraminate alpha-2,8-sialyltransferase (sialyltransferase 8A): ST8SIA1 (126930525).

The pathway described above: Metabolic pathways - Macaca thibetana thibetana (Pere David's macaque)
KEGG pathway mthb01100
